Reactions with no subsystem in Metamycoplasma orale
Subsystem of 2121.6 (emmamglass/ProbioticsAndWomensHealth), a genome-scale metabolic model of Metamycoplasma orale. It holds 64 reactions and 15 genes.
The model names genes by KEGG entries, such as noa:BKM31_10935. These are probably homologs, not this organism's own genes.

- Adenylylselenate + ATP <-> 3'-Phosphoadenylylselenate + ADP + H+ in the cytosol. ATP:adenylylsulfate 3'-phosphotransferase (EC 2.7.1.25), encoded by noa:BKM31_10935 or cpat:CLPA_c35200 or nde:NIDE0411 or cad:Curi_c25190.
- tRNA uridine + C15812 + ATP <-> tRNA containing s2U + AMP + C15811 + PPi in the cytosol. [enzyme]-S-sulfanylcysteine:tRNA-uridine sulfurtransferase(ATP-hydrolysing) (EC 2.8.1.4), encoded by mpho:DA803_02065.
- Adenosine 3-5-bisphosphate + H2O -> Phosphate + AMP in the cytosol. 3'(2'),5'-BISPHOSPHATE-NUCLEOTIDASE-RXN (EC 3.1.3.7), encoded by dat:HRM2_10850 or hcr:X271_00370 or mat:MARTH_orf830 or marg:MARG145_0583.
- Selenomethionine + H2O + ATP <-> Se-Adenosylselenomethionine + Phosphate + PPi + H+ in the cytosol. Atp:L-Selenomethione S-Adenosyltransferase (EC 2.5.1.6), encoded by mphc:DMC14_000365.
- Vitamin K + NADH + H+ <-> Reduced Vitamin K + NAD in the cytosol. NADH:(quinone-acceptor) oxidoreductase (EC 1.6.5.2), encoded by marg:MARG145_0008 or carg:RSJ17_16830.
- D-Glucose + Galactose -> LACT + H2O in the cytosol. B-Galactosidase (EC 3.2.1.108, 3.2.1.23), encoded by pro:HMPREF0669_00475.
- ATP + N-Acetyl-beta-D-glucosamine <-> 2-acetamido-2-deoxy-1-O-phosphonato-alpha-D-glucopyranose + ADP + H+ in the cytosol. ATP:N-acetyl-D-glucosamine 1-phosphotransferase (EC 2.7.1.162), encoded by cgrn:4412665_01849.
- Purine + Ribose 1-phosphate -> Nebularine + Phosphate in the cytosol. Purine-Nucleoside:Phosphate Ribosyltransferase (EC 2.4.2.1), encoded by mhyv:MHSN_02015.
- Ornithine + p-hydroxyphenylpyruvate <-> L-Glutamate5-semialdehyde + L-Tyrosine in the cytosol. Ornithine Ketoacid Aminotransferase (EC 2.6.1.13), no gene assigned.
- 0.05 L-Tryptophan + 0.5 L-Alanine + 0.25 L-Arginine + 0.5 L-Asparagine + 0.5 L-Aspartate + 0.05 L-Cysteine + 0.25 L-Glutamine + 0.5 L-Glutamate + 0.5 Glycine + 0.05 L-Histidine + 0.5 L-Isoleucine + 0.5 L-Leucine + 0.5 L-Lysine + 0.25 L-Methionine + 0.5 L-Phenylalanine + 0.25 L-Proline + 0.5 L-Serine + 0.5 L-Threonine + 0.25 L-Tyrosine + 0.5 L-Valine + H2O + 20 ATP -> Protein biosynthesis + 20 ADP + 20 Phosphate in the cytosol. Protein biosynthesis, no gene assigned.
- 0.4 Protein biosynthesis + 0.15 RNA transcription + 0.05 DNA replication + 0.05 Lipid + 0.2 Cofactor Pool + 20 H2O + 20 ATP -> Biomass + 20 ADP + 20 Phosphate in the cytosol. Biomass Reaction, no gene assigned.
- Glyoxalate + Ornithine <-> Glycine + L-Glutamate5-semialdehyde in the cytosol. Ornithine Ketoacid Aminotransferase (EC 2.6.1.13), no gene assigned.
- H2O + NAD + L-Threonine <-> NADH + Acetate + Glycine + 2 H+ in the cytosol. Threonine dehydrogenase, no gene assigned.
- H2S2O3 + O-Acetyl-L-serine + trdrd <-> Acetate + H+ + Sulfite + L-Cysteine + trdox in the cytosol. O3-Acetyl-L-Serine:Thiosulfate 2-Amino-2-Carboxyethyltransferase (Reducing, L-Cysteine-Forming) (EC 2.5.1.47, 2.5.1.49), no gene assigned.
- 3 H2O + NADP + H2S <-> NADPH + 5 H+ + Sulfite in the cytosol. Hydrogen Sulfide Nadp Oxidoreductase, no gene assigned.
- APS + trdrd <-> AMP + H+ + Sulfite + trdox in the cytosol. Amp,Sulfite:Thioredoxin-Disulfide Oxidoreductase(Adenosine-5'-Phosphosulfate-Forming) (EC 1.8.4.10), no gene assigned.
- ATP + NADPH + L-Glutamate + H+ <-> NADP + ADP + Phosphate + L-Glutamate5-semialdehyde in the cytosol. Proline-Multi.C, no gene assigned.
- L-Proline + Ubiquinone-8 -> 1-Pyrroline-5-carboxylate + Ubiquinol-8 + H+ in the cytosol. proline oxidase (EC 1.5.1.2), no gene assigned.
- N2 + 40 H2O + 40 ATP + 12 Reduced-ferredoxins <-> 40 ADP + 40 Phosphate + 2 NH3 + 26 H+ + 3 H2 + 12 Oxidized-ferredoxins in the cytosol. rxn41598_c (EC 1.18.6.2), no gene assigned.
- ProtoporphyrinogenIX + 3 O2 + 6 H+ <-> Protoporphyrin + 6 H2O in the cytosol. Protoporphyrinogen oxidase (EC 1.3.3.4), no gene assigned.
- ProtoporphyrinogenIX <-> 6 H+ + Protoporphyrin in the cytosol. protoporphyrinogen oxidase anaerobic, no gene assigned.
- 3 Reduced-flavodoxins + 4 O2 + 2 L-Arginine + 4 H+ <-> 2 NO + 3 Oxidized-flavodoxins + 4 H2O + 2 Citrulline in the cytosol. rxn40643_c (EC 1.14.14.47), no gene assigned.
- 2 O2 + 2 NO + NADH-P-OR-NOP <-> H+ + 2 Nitrate + NAD(P)+ in the cytosol. Nitric Oxide,Nad(P)H:Oxygen Oxidoreductase (EC 1.14.12.17), no gene assigned.
- 3 Nitrite <-> H2O + H+ + Nitrate + 2 NO in the cytosol. Nitrite:Nitrite Oxidoreductase (EC 1.7.6.1), no gene assigned.
- O2 + 2 H+ + ABEE + NADH-P-OR-NOP <-> H2O + CO2 + p-Aminophenol + NAD(P)+ in the cytosol. 4-Aminobenzoate Hydroxylase (EC 1.14.13.27), no gene assigned.
- 1,2-Diacyl-sn-glycerol dihexadecanoyl + ATP <-> ADP + 1,2-dihexadecanoyl-sn-glycerol 3-phosphate in the cytosol. diacylglycerol kinase (n-C16:0) (EC 2.7.1.107), no gene assigned.
- 1,2-dihexadecanoyl-sn-glycerol 3-phosphate + H2O <-> Palmitate + 2-hexadecanoyl-sn-glycerol 3-phosphate + H+ in the cytosol. Phospholipase A1 (phosphatidate, n-C16:0) (periplasm) (EC 3.1.1.32), no gene assigned.
- 7 H2O + ATP + 7 NAD + 8 CoA + Palmitate + 7 Ubiquinone-8 <-> 7 NADH + PPi + AMP + 8 Acetyl-CoA + 8 H+ + 7 Ubiquinol-8 in the cytosol. Fatty acid oxidation (hexadecanoate:ubiquinone), no gene assigned.
- 7 Acetyl-CoA + 6 NADH + PPi + AMP + 7 H+ + 6 FADH2 -> 6 H2O + ATP + 6 NAD + 7 CoA + 6 FAD + Myristic acid in the cytosol. Fatty acid oxidation (tetradecanoate), no gene assigned.
- 1,2-ditetradecanoyl-sn-glycerol 3-phosphate + H2O <-> Myristic acid + 2-tetradecanoyl-sn-glycerol 3-phosphate + H+ in the cytosol. Phospholipase A1 (phosphatidate, n-C14:0) (periplasm) (EC 3.1.1.32), no gene assigned.
- H2O + 2-tetradecanoyl-sn-glycerol 3-phosphate <-> 2 H+ + Glycerol-3-phosphate + Myristic acid in the cytosol. Lysophospholipase L2 (2-acylglycerophosphotidate, n-C14:0) (EC 3.1.1.5), no gene assigned.
- 2-octadecanoyl-sn-glycerol 3-phosphate + H2O <-> ocdca + 2 H+ + Glycerol-3-phosphate in the cytosol. Lysophospholipase L2 (2-acylglycerophosphotidate, n-C18:0) (EC 3.1.1.5), no gene assigned.
- Glycerol-3-phosphate + CDP-1,2-dihexadecanoylglycerol <-> Phosphatidylglycerophosphate dihexadecanoyl + CMP in the cytosol. Phosphatidylglycerol synthase (n-C16:0) (EC 2.7.8.5), no gene assigned.
- 0.005 Phosphatidylglycerophosphate ditetradecanoyl + 0.005 Diglucosyl-1,2 dimyristoylglycerol + 0.005 Phosphatidylglycerophosphate dihexadecanoyl + 0.005 Phosphatidylglycerol dioctadecanoyl + 0.005 Diglucosyl-1,2 dipalmitoylglycerol + 0.005 Monoglucosyl-1,2 dipalmitoylglycerol + 0.005 Monoglucosyl-1,2 dimyristoylglycerol -> Lipid in the cytosol. Lipid composition, no gene assigned.
- H2O + 2-hexadecanoyl-sn-glycerol 3-phosphate <-> 2 H+ + Glycerol-3-phosphate + Palmitate in the cytosol. Lysophospholipase L2 (2-acylglycerophosphotidate, n-C16:0) (EC 3.1.1.5), no gene assigned.
- Glycerol-3-phosphate + CDP-1,2-ditetradecanoylglycerol <-> CMP + Phosphatidylglycerophosphate ditetradecanoyl in the cytosol. Phosphatidylglycerol synthase (n-C14:0) (EC 2.7.8.5), no gene assigned.
- H2O + 1,2-dioctadecanoyl-sn-glycerol 3-phosphate <-> H+ + ocdca + 2-octadecanoyl-sn-glycerol 3-phosphate in the cytosol. Phospholipase A1 (phosphatidate, n-C18:0) (periplasm) (EC 3.1.1.32), no gene assigned.
- 8 NADH + PPi + AMP + 9 Acetyl-CoA + 9 H+ + 8 FADH2 -> 8 H2O + ATP + 8 NAD + 9 CoA + 8 FAD + ocdca in the cytosol. Fatty acid oxidation (octadecanoate), no gene assigned.
- 0.005 Folate + 0.005 ABEE + 0.005 Mn2+ + 0.005 Mg + 0.005 Ca2+ + 0.005 K+ + 0.005 BIOT + 0.005 PAN + 0.005 Pyridoxol + 0.005 Nicotinamide + 0.005 Riboflavin + 0.005 Thiamin + 0.005 Co2+ + 0.005 Na+ + 0.005 Fe2+ + 0.005 Cl- + 0.005 Acetyl-CoA + 0.0005 CoA + 0.0005 FAD + 0.005 NAD + 0.005 NADH + 0.005 NADP + 0.005 NADPH + 0.005 ATP + 0.005 ADP + 0.5 Phosphate + 0.005 PPi + 0.005 GTP + 0.005 GDP -> Cofactor Pool in the cytosol. Cofactor Pool, no gene assigned.
- CDP-1,2-dihexadecanoylglycerol + H2O <-> CMP + H+ + 1,2-dihexadecanoyl-sn-glycerol 3-phosphate in the cytosol. CDP-Diacylglycerol pyrophostatase (n-C16:0) (EC 3.6.1.26), no gene assigned.
- 3 H2O + 3 NADPH + Selenide <-> 3 NADP + 10 H+ + Selenite in the cytosol. Hydrogen selenide:NADP+ oxidoreductase (EC 1.8.1.2), no gene assigned.
- 6 Oxidizedferredoxin + 3 H2O + Selenide <-> 6 Reducedferredoxin + 7 H+ + Selenite in the cytosol. Hydrogen-sulfide:ferredoxin oxidoreductase (EC 1.8.7.1), no gene assigned.
- 10 2-Oxoglutarate + 10 L-Glutamine + 20 H+ + 7 Reducedferredoxin <-> 20 L-Glutamate + 7 Oxidizedferredoxin in the cytosol. L Glutamate Ferredoxin Oxidoreductase Transaminating, no gene assigned.
- L-Glutamate + Dopaquinone -> 14 H+ + Pyrroloquinoline-quinone in the cytosol. rxn00750, no gene assigned.
- UDP-glucose + 1,2-Diacyl-sn-glycerol dihexadecanoyl <-> Monoglucosyl-1,2 dipalmitoylglycerol + UDP in the cytosol. palmitoyl-UDP-glucosyltransferase (monoglucosyl), no gene assigned.
- UDP-glucose + Monoglucosyl-1,2 dipalmitoylglycerol <-> Diglucosyl-1,2 dipalmitoylglycerol + UDP in the cytosol. palmitoyl-UDP-glucosyltransferase (diglucosyl), no gene assigned.
- L-Valine + 3MOP <-> L-Isoleucine + 3-Methyl-2-oxobutanoate in the cytosol. Valine:(S)-3-methyl-2-oxopentanoate aminotransferase (EC 2.6.1.32), no gene assigned.
- H2O + 5-Methyltetrahydrofolate -> 4 H+ + 10-Formyltetrahydrofolate in the cytosol. Methenyltetrahydrofolate cyclohydrolase (EC 3.5.4.9), no gene assigned.
- 3-Hydroxyisovaleryl-CoA <-> H2O + Tiglyl-CoA in the cytosol. 3-hydroxyisovaleryl-CoA hydratase, no gene assigned.
- 2-Methylbutyryl-CoA + NAD <-> Tiglyl-CoA + NADH + H+ in the cytosol. 2-methyl-branched-chain-acyl-CoA:NAD+ 2-oxidoreductase (EC 1.3.1.52), no gene assigned.
- 0.5 CTP + 0.5 UTP + 2 ATP + 0.5 GTP + H2O -> RNA transcription + 2 ADP + 2 Phosphate + PPi in the cytosol. RNA transcription, no gene assigned.
- Isobutyryl-CoA <-> Butyryl-CoA in the cytosol. 2-Methylpropanoyl-CoA CoA-carbonylmutase (EC 5.4.99.13), no gene assigned.
- AMP + UTP + H+ <-> ADP + UDP in the cytosol. Uridine triphosphate:AMP phosphotransferase (EC 2.7.4.10), no gene assigned.
- 1,2-Diacyl-sn-glycerol ditetradecanoyl + UDP-glucose <-> Monoglucosyl-1,2 dimyristoylglycerol + UDP in the cytosol. myristoyl-UDP-glucosyltransferase (monoglucosyl), no gene assigned.
- UDP-glucose + Monoglucosyl-1,2 dimyristoylglycerol <-> UDP + Diglucosyl-1,2 dimyristoylglycerol in the cytosol. myristoyl-UDP-glucosyltransferase (diglucosyl), no gene assigned.
- ATP + 1,2-Diacyl-sn-glycerol ditetradecanoyl <-> ADP + 1,2-ditetradecanoyl-sn-glycerol 3-phosphate in the cytosol. diacylglycerol kinase (n-C14:0) (EC 2.7.1.107), no gene assigned.
- CDP-1,2-ditetradecanoylglycerol + H2O <-> CMP + H+ + 1,2-ditetradecanoyl-sn-glycerol 3-phosphate in the cytosol. CDP-Diacylglycerol pyrophostatase (n-C14:0) (EC 3.6.1.26), no gene assigned.
- H2O + 2 Glucose-1-phosphate -> 2 Phosphate + Maltose in the cytosol. Alpha-D-Glucose-1-Phosphate:Alpha-D-Glucose-1-Phosphate 4-Alpha-D-Glucosyltransferase (Dephosphorylating) (EC 2.4.1.139), no gene assigned.
- H2O [extracellular] + ATP [cytosol] + 2 K+ [extracellular] + 3 Na+ [extracellular] <-> ADP [cytosol] + Phosphate [cytosol] + H+ [cytosol] + 2 K+ [cytosol] + 3 Na+ [cytosol]. Sodium Pump (EC 3.6.3.9, 7.2.2.l), no gene assigned.
- 0.5 dCTP + TTP + dATP + 0.5 dGTP + 4 ATP + H2O -> DNA replication + 4 ADP + 4 Phosphate + PPi in the cytosol. DNA replication, no gene assigned.
- CTP + Sedoheptulose7-phosphate <-> H+ + CDP + Sedoheptulose 1,7-bisphosphate in the cytosol. CTP:Sedoheptulose 7-phosphate 1-phosphotransferase (EC 2.7.1.11), no gene assigned.
- 2 O2 + H2S -> Sulfate + H+ in the cytosol. Hydrogen sulfide oxidation, no gene assigned.
- cardiolipin tetraoctadecanoyl + H2O <-> 1,2-dioctadecanoyl-sn-glycerol 3-phosphate + Phosphatidylglycerol dioctadecanoyl in the cytosol. cardiolipin hydrolase (periplasm, n-C18:0), no gene assigned.
- 2 Phosphatidylglycerol dioctadecanoyl <-> Glycerol + cardiolipin tetraoctadecanoyl in the cytosol. cardiolipin synthase (periplasmic, n-C18:0), no gene assigned.

Genes: noa:BKM31_10935, cpat:CLPA_c35200, nde:NIDE0411, cad:Curi_c25190, mpho:DA803_02065, dat:HRM2_10850, hcr:X271_00370, mat:MARTH_orf830, marg:MARG145_0583, mphc:DMC14_000365, marg:MARG145_0008, carg:RSJ17_16830, pro:HMPREF0669_00475, cgrn:4412665_01849, mhyv:MHSN_02015